AGORA2 Haemophilus haemolyticus M21639: Glycerophospholipid metabolism (part 1 of 2)
Organism: Haemophilus haemolyticus M21639
182 reactions and 44 genes.
Reactions are grouped by the subsystem they have in other AGORA2 strains.

reaction | equation | compartment | EC | gene rule | PMID
AGLPET: Alkyl Acylglycerol Phosphoethanolamine Transferase | 1-alkyl 2-acylglycerol + CDP-ethanolamine(1-) + proton -> 1-alkyl 2-acylglycerol 3-phosphoethanolamine + CMP + Water | cytoplasm | - | WP_005630348.1 or GGE_RS11335 | -
AIHPDCOATA: 14-methyl-hexa-decanoyl-ACP[acyl-carrier-protein] transferase | 14-methyl-hexa-decanoyl-ACP + Coenzyme A <-> acyl carrier protein + fa12coa,Anteiso-C17:0 CoA Anteisoheptadecanoyl-CoA | cytoplasm | 2.3.1.180 | WP_005639922.1 or GGE_RS01530 | -
2MBCOATA: 2-methylbutanoyl-CoA[acyl-carrier-protein] transferase | 2-methylbutanoyl-CoA(4-) + acyl carrier protein <-> 2-methylbutanoyl-ACP,2-methylbutyryl-ACP + Coenzyme A | cytoplasm | 2.3.1.180 | WP_005639922.1 or GGE_RS01530 | -
AIPDCOATA: 12-methyl-tetra-decanoyl-ACP[acyl-carrier-protein] transferase | 12-methyl-tetra-decanoyl-ACP + Coenzyme A <-> acyl carrier protein + fa4coa,Anteiso-C15:0 CoA Anteisopentadecanoyl-CoA | cytoplasm | 2.3.1.180 | GGE_RS01530 or WP_005639922.1 | -
IBCOATA: 2-methylpropionyl-CoA[acyl-carrier-protein] transferase | acyl carrier protein + isobutyryl-CoA(4-) <-> 2-methylpropionyl-ACP,isobutyryl-ACP + Coenzyme A | cytoplasm | 2.3.1.180 | WP_005639922.1 or GGE_RS01530 | -
IHDCOATA: 14-methyl-pentadecanoyl-ACP[acyl-carrier-protein] transferase | 14-methyl-pentadecanoyl-ACP + Coenzyme A <-> acyl carrier protein + fa6coa,Iso-C16:0 CoA Isohexadecanoyl-CoA | cytoplasm | 2.3.1.180 | WP_005639922.1 or GGE_RS01530 | -
IHPDCOATA: 15-methyl-hexa-decanoyl-ACP[acyl-carrier-protein] transferase | 15-methyl-hexa-decanoyl-ACP + Coenzyme A <-> acyl carrier protein + fa11coa, Iso-C17:0 CoA Isoheptadecanoyl-CoA | cytoplasm | 2.3.1.180 | GGE_RS01530 or WP_005639922.1 | -
IPDCOATA: 13-methyl-tetra-decanoyl-ACP[acyl-carrier-protein] transferase | 13-methyl-tetra-decanoyl-ACP + Coenzyme A <-> acyl carrier protein + fa3coa,Iso-C15:0 CoA Isopentadecanoyl-CoA | cytoplasm | 2.3.1.180 | GGE_RS01530 or WP_005639922.1 | -
ITDCOATA: 12-methyl-tridecanoyl-ACP[acyl-carrier-protein] transferase | 12-methyl-tridecanoyl-ACP + Coenzyme A <-> acyl carrier protein + fa1coa,Iso-C14:0 CoA Isotetradecanoyl-CoA | cytoplasm | 2.3.1.180 | WP_005639922.1 or GGE_RS01530 | -
IVCOATA: 3-methylbutanoyl-CoA[acyl-carrier-protein] transferase | acyl carrier protein + Isovaleryl-CoA <-> 3-methylbutanoyl-ACP,isovaleryl-ACP + Coenzyme A | cytoplasm | 2.3.1.180 | GGE_RS01530 or WP_005639922.1 | -
PMTCOATA: hexadecanoyl-ACP[acyl-carrier-protein] transferase | Coenzyme A + Palmitoyl-ACP (n-C16:0ACP) <-> acyl carrier protein + Palmitoyl-CoA (n-C16:0CoA) | cytoplasm | 2.3.1.180 | GGE_RS01530 or WP_005639922.1 | -
STCOATA: stearyl-ACP[acyl-carrier-protein] transferase | Coenzyme A + Octadecanoyl-ACP (n-C18:0ACP) <-> acyl carrier protein + Stearoyl-CoA (n-C18:0CoA) | cytoplasm | 2.3.1.180 | GGE_RS01530 or WP_005639922.1 | -
TDCOATA: tetradecanoyl-ACP[acyl-carrier-protein] transferase | Coenzyme A + Myristoyl-ACP (n-C14:0ACP) <-> acyl carrier protein + Tetradecanoyl-CoA (n-C14:0CoA) | cytoplasm | 2.3.1.180 | GGE_RS01530 or WP_005639922.1 | -
ACOAAGPAT140: myristoyl-1-acylglycerol-3-phosphate O-acyltransferase | 1-tetradecanoyl-sn-glycerol 3-phosphate + Tetradecanoyl-CoA (n-C14:0CoA) -> Coenzyme A + 1,2-ditetradecanoyl-sn-glycerol 3-phosphate | cytoplasm | 2.3.1.51 | GGE_RS04375 or WP_005641013.1 | -
DASYN140: CDP-diacylglycerol synthetase (n-C14:0) | CTP + proton + 1,2-ditetradecanoyl-sn-glycerol 3-phosphate -> CDP-1,2-ditetradecanoylglycerol + Diphosphate | cytoplasm | 2.7.7.41 | GGE_RS02105 or WP_005640160.1 | -
PGSA140: Phosphatidylglycerol synthase (n-C14:0) | CDP-1,2-ditetradecanoylglycerol + Glycerol 3-phosphate -> CMP + proton + Phosphatidylglycerophosphate (ditetradecanoyl, n-C14:0) | cytoplasm | 2.7.8.5 | GGE_RS03740 or pgsA | -
PGPP140: phosphatidylglycerol phosphate phosphatase (n-C14:0) | Water + Phosphatidylglycerophosphate (ditetradecanoyl, n-C14:0) -> Phosphatidylglycerol (ditetradecanoyl, n-C14:0) + hydrogenphosphate | cytoplasm | 3.1.3.27 | GGE_RS03250 or WP_005640619.1 or GGE_RS00355 | -
PSSA140: Phosphatidylserine syntase (n-C14:0) | CDP-1,2-ditetradecanoylglycerol + L-serine -> CMP + proton + phosphatidylserine (ditetradecanoyl, n-C14:0) | cytoplasm | 2.7.8.8 | GGE_RS04500 | -
PSD140: Phosphatidylserine decarboxylase (n-C14:0) | proton + phosphatidylserine (ditetradecanoyl, n-C14:0) -> Carbon dioxide + phosphatidylethanolamine (ditetradecanoyl, n-C14:0) | cytoplasm | 4.1.1.65 | GGE_RS01555 or WP_044232200.1 | -
ACOAAGPAT180: stearoyl-1-acylglycerol-3-phosphate O-acyltransferase | 1-octadecanoyl-sn-glycerol 3-phosphate + Stearoyl-CoA (n-C18:0CoA) -> Coenzyme A + 1,2-dioctadecanoyl-sn-glycerol 3-phosphate | cytoplasm | 2.3.1.51 | GGE_RS04375 or WP_005641013.1 | -
DASYN180: CDP-diacylglycerol synthetase (n-C18:0) | CTP + proton + 1,2-dioctadecanoyl-sn-glycerol 3-phosphate -> CDP-1,2-dioctadecanoylglycerol + Diphosphate | cytoplasm | 2.7.7.41 | GGE_RS02105 or WP_005640160.1 | -
PGSA180: Phosphatidylglycerol synthase (n-C18:0) | CDP-1,2-dioctadecanoylglycerol + Glycerol 3-phosphate -> CMP + proton + Phosphatidylglycerophosphate (dioctadecanoyl, n-C18:0) | cytoplasm | 2.7.8.5 | GGE_RS03740 or pgsA | -
PGPP180: phosphatidylglycerol phosphate phosphatase (n-C18:0) | Water + Phosphatidylglycerophosphate (dioctadecanoyl, n-C18:0) -> Phosphatidylglycerol (dioctadecanoyl, n-C18:0) + hydrogenphosphate | cytoplasm | 3.1.3.27 | WP_005640619.1 or GGE_RS03250 or GGE_RS00355 | -
CLPNS180: stearoyl-cardiolipin synthase | 2 Phosphatidylglycerol (dioctadecanoyl, n-C18:0) <-> cardiolipin (tetraoctadecanoyl, n-C18:0) + Glycerol | cytoplasm | 2.7.8.- | - | -
CLPNSAI17: anteisoheptadecanoyl-cardiolipin synthase | 2 Phosphatidylglycerol (14-methyl-hexadecanoyl, anteiso-C17) <-> cardiolipin (14-methyl-hexadecanoyl, anteiso-C17) + Glycerol | cytoplasm | 2.7.8.- | - | -
CLPNSI17: isoheptadecanoyl-cardiolipin synthase | 2 Phosphatidylglycerol (15-methyl-hexadecanoyl, iso-C17) <-> cardiolipin (15-methyl-hexadecanoyl, iso-C17) + Glycerol | cytoplasm | 2.7.8.- | - | -
GLYK: Glycerol Kinase | ATP + Glycerol -> ADP + Glycerol 3-phosphate + proton | cytoplasm | 2.7.1.30 | WP_005640250.1 or GGE_RS02310 | -
G3PAT120: glycerol-3-phosphate acyltransferase (C12:0) | Dodecanoyl-ACP (n-C12:0ACP) + Glycerol 3-phosphate -> 1-acyl-sn-glycerol 3-phosphate(2-) + acyl carrier protein | cytoplasm | 2.3.1.15 | WP_005643119.1 or GGE_RS03890 or (GGE_RS10255 and GGE_RS01540) | -
AGPAT120: 1-tetradecanoyl-sn-glycerol 3-phosphate O-acyltransferase (n-C12:0) | 1-acyl-sn-glycerol 3-phosphate(2-) + Dodecanoyl-ACP (n-C12:0ACP) -> acyl carrier protein + 1,2-didodecanoyl-sn-glycerol 3-phosphate | cytoplasm | 2.3.1.51 | WP_005641013.1 or GGE_RS04375 | -
DASYN120: CDP-diacylglycerol synthetase (n-C12:0) | CTP + proton + 1,2-didodecanoyl-sn-glycerol 3-phosphate -> CDP-1,2-didodecanoylglycerol + Diphosphate | cytoplasm | 2.7.7.41 | WP_005640160.1 or GGE_RS02105 | -
PGSA120: Phosphatidylglycerol synthase (n-C12:0) | CDP-1,2-didodecanoylglycerol + Glycerol 3-phosphate -> CMP + proton + Phosphatidylglycerophosphate (didodecanoyl, n-C12:0) | cytoplasm | 2.7.8.5 | GGE_RS03740 or pgsA | -
PGPP120: phosphatidylglycerol phosphate phosphatase (n-C14:0) | Water + Phosphatidylglycerophosphate (didodecanoyl, n-C12:0) -> Phosphatidylglycerol (didodecanoyl, n-C12:0) + hydrogenphosphate | cytoplasm | 3.1.3.27 | GGE_RS03250 or WP_005640619.1 or GGE_RS00355 | -
PSSA120: Phosphatidylserine syntase (n-C12:0) | CDP-1,2-didodecanoylglycerol + L-serine -> CMP + proton + phosphatidylserine (didodecanoyl, n-C12:0) | cytoplasm | 2.7.8.8 | GGE_RS04500 | -
PSD120: Phosphatidylserine decarboxylase (n-C12:0) | proton + phosphatidylserine (didodecanoyl, n-C12:0) -> Carbon dioxide + phosphatidylethanolamine (didodecanoyl, n-C12:0) | cytoplasm | 4.1.1.65 | GGE_RS01555 or WP_044232200.1 | -
LPLIPAL1A120: Lysophospholipase L1 (2-acylglycerophosphotidate, n-C12:0) | 1-acyl-sn-glycerol 3-phosphate(2-) + Water -> laurate + Glycerol 3-phosphate + proton | cytoplasm | 3.1.1.5 | GGE_RS01175 | -
G3PAT140: glycerol-3-phosphate acyltransferase (C14:0) | Glycerol 3-phosphate + Myristoyl-ACP (n-C14:0ACP) -> 1-tetradecanoyl-sn-glycerol 3-phosphate + acyl carrier protein | cytoplasm | 2.3.1.15 | GGE_RS03890 or WP_005643119.1 or (GGE_RS01540 and GGE_RS10255) | -
AGPAT140: 1-tetradecanoyl-sn-glycerol 3-phosphate O-acyltransferase (n-C14:0) | 1-tetradecanoyl-sn-glycerol 3-phosphate + Myristoyl-ACP (n-C14:0ACP) -> acyl carrier protein + 1,2-ditetradecanoyl-sn-glycerol 3-phosphate | cytoplasm | 2.3.1.51 | GGE_RS04375 or WP_005641013.1 | -
LPLIPAL1A140: Lysophospholipase L1 (2-acylglycerophosphotidate, n-C14:0) | 1-tetradecanoyl-sn-glycerol 3-phosphate + Water -> Glycerol 3-phosphate + proton + tetradecanoate (n-C14:0) | cytoplasm | 3.1.1.5 | GGE_RS01175 | -
G3PAT141: glycerol-3-phosphate acyltransferase (C14:1) | Glycerol 3-phosphate + cis-tetradec-7-enoyl-[acyl-carrier protein] (n-C14:1) -> 1-tetradec-7-enoyl-sn-glycerol 3-phosphate + acyl carrier protein | cytoplasm | 2.3.1.15 | GGE_RS03890 or WP_005643119.1 or (GGE_RS10255 and GGE_RS01540) | -
AGPAT141: 1-tetradec-7-enoyl-sn-glycerol 3-phosphate O-acyltransferase (n-C14:1) | 1-tetradec-7-enoyl-sn-glycerol 3-phosphate + cis-tetradec-7-enoyl-[acyl-carrier protein] (n-C14:1) -> acyl carrier protein + 1,2-ditetradec-7-enoyl-sn-glycerol 3-phosphate | cytoplasm | 2.3.1.51 | WP_005641013.1 or GGE_RS04375 | -
DASYN141: CDP-diacylglycerol synthetase (n-C14:1) | CTP + proton + 1,2-ditetradec-7-enoyl-sn-glycerol 3-phosphate -> CDP-1,2-ditetradec-7-enoylglycerol + Diphosphate | cytoplasm | 2.7.7.41 | GGE_RS02105 or WP_005640160.1 | -
PGSA141: Phosphatidylglycerol synthase (n-C14:1) | CDP-1,2-ditetradec-7-enoylglycerol + Glycerol 3-phosphate -> CMP + proton + Phosphatidylglycerophosphate (ditetradec-7-enoyl, n-C14:1) | cytoplasm | 2.7.8.5 | GGE_RS03740 or pgsA | -
PGPP141: phosphatidylglycerol phosphate phosphatase (n-C14:1) | Water + Phosphatidylglycerophosphate (ditetradec-7-enoyl, n-C14:1) -> Phosphatidylglycerol (ditetradec-7-enoyl, n-C14:1) + hydrogenphosphate | cytoplasm | 3.1.3.27 | WP_005640619.1 or GGE_RS03250 or GGE_RS00355 | -
PSSA141: Phosphatidylserine syntase (n-C14:1) | CDP-1,2-ditetradec-7-enoylglycerol + L-serine -> CMP + proton + phosphatidylserine (ditetradec-7-enoyl, n-C14:1) | cytoplasm | 2.7.8.8 | GGE_RS04500 | -
PSD141: Phosphatidylserine decarboxylase (n-C14:1) | proton + phosphatidylserine (ditetradec-7-enoyl, n-C14:1) -> Carbon dioxide + phosphatidylethanolamine (ditetradec-7-enoyl, n-C14:1) | cytoplasm | 4.1.1.65 | WP_044232200.1 or GGE_RS01555 | -
LPLIPAL1A141: Lysophospholipase L1 (2-acylglycerophosphotidate, n-C14:1) | 1-tetradec-7-enoyl-sn-glycerol 3-phosphate + Water -> Glycerol 3-phosphate + proton + tetradecenoate (n-C14:1) | cytoplasm | 3.1.1.5 | GGE_RS01175 | -
G3PAT160: glycerol-3-phosphate acyltransferase (C16:0) | Glycerol 3-phosphate + Palmitoyl-ACP (n-C16:0ACP) -> 1-hexadecanoyl-sn-glycerol 3-phosphate + acyl carrier protein | cytoplasm | 2.3.1.15 | GGE_RS03890 or WP_005643119.1 or (GGE_RS10255 and GGE_RS01540) | -
ACOAAGPAT160: palmitoyl-1-acylglycerol-3-phosphate O-acyltransferase | 1-hexadecanoyl-sn-glycerol 3-phosphate + Palmitoyl-CoA (n-C16:0CoA) -> Coenzyme A + 1,2-dihexadecanoyl-sn-glycerol 3-phosphate | cytoplasm | 2.3.1.51 | GGE_RS04375 or WP_005641013.1 | -
DASYN160: CDP-diacylglycerol synthetase (n-C16:0) | CTP + proton + 1,2-dihexadecanoyl-sn-glycerol 3-phosphate -> CDP-1,2-dihexadecanoylglycerol + Diphosphate | cytoplasm | 2.7.7.41 | GGE_RS02105 or WP_005640160.1 | -
PGSA160: Phosphatidylglycerol synthase (n-C16:0) | CDP-1,2-dihexadecanoylglycerol + Glycerol 3-phosphate -> CMP + proton + Phosphatidylglycerophosphate (dihexadecanoyl, n-C16:0) | cytoplasm | 2.7.8.5 | GGE_RS03740 or pgsA | -
PGPP160: phosphatidylglycerol phosphate phosphatase (n-C16:0) | Water + Phosphatidylglycerophosphate (dihexadecanoyl, n-C16:0) -> Phosphatidylglycerol (dihexadecanoyl, n-C16:0) + hydrogenphosphate | cytoplasm | 3.1.3.27 | GGE_RS03250 or WP_005640619.1 or GGE_RS00355 | -
PSSA160: Phosphatidylserine syntase (n-C16:0) | CDP-1,2-dihexadecanoylglycerol + L-serine -> CMP + proton + phosphatidylserine (dihexadecanoyl, n-C16:0) | cytoplasm | 2.7.8.8 | GGE_RS04500 | -
PSD160: Phosphatidylserine decarboxylase (n-C16:0) | proton + phosphatidylserine (dihexadecanoyl, n-C16:0) -> Carbon dioxide + phosphatidylethanolamine (dihexadecanoyl, n-C16:0) | cytoplasm | 4.1.1.65 | GGE_RS01555 or WP_044232200.1 | -
AGPAT160: 1-hexadecanoyl-sn-glycerol 3-phosphate O-acyltransferase (n-C16:0) | 1-hexadecanoyl-sn-glycerol 3-phosphate + Palmitoyl-ACP (n-C16:0ACP) -> acyl carrier protein + 1,2-dihexadecanoyl-sn-glycerol 3-phosphate | cytoplasm | 2.3.1.51 | GGE_RS04375 or WP_005641013.1 | -
LPLIPAL1A160: Lysophospholipase L1 (2-acylglycerophosphotidate, n-C16:0) | 1-hexadecanoyl-sn-glycerol 3-phosphate + Water -> Glycerol 3-phosphate + proton + Hexadecanoate (n-C16:0) | cytoplasm | 3.1.1.5 | GGE_RS01175 | -
G3PAT161: glycerol-3-phosphate acyltransferase (C16:1) | Glycerol 3-phosphate + cis-hexadec-9-enoyl-[acyl-carrier protein] (n-C16:1) -> 1-hexadec-9-enoyl-sn-glycerol 3-phosphate + acyl carrier protein | cytoplasm | 2.3.1.15 | GGE_RS03890 or WP_005643119.1 or (GGE_RS01540 and GGE_RS10255) | -
AGPAT161: 1-hexadec-7-enoyl-sn-glycerol 3-phosphate O-acyltransferase (n-C16:1) | 1-hexadec-9-enoyl-sn-glycerol 3-phosphate + cis-hexadec-9-enoyl-[acyl-carrier protein] (n-C16:1) -> acyl carrier protein + 1,2-dihexadec-9-enoyl-sn-glycerol 3-phosphate | cytoplasm | 2.3.1.51 | WP_005641013.1 or GGE_RS04375 | -
DASYN161: CDP-diacylglycerol synthetase (n-C16:1) | CTP + proton + 1,2-dihexadec-9-enoyl-sn-glycerol 3-phosphate -> CDP-1,2-dihexadec-9-enoylglycerol + Diphosphate | cytoplasm | 2.7.7.41 | WP_005640160.1 or GGE_RS02105 | -
PGSA161: Phosphatidylglycerol synthase (n-C16:1) | CDP-1,2-dihexadec-9-enoylglycerol + Glycerol 3-phosphate -> CMP + proton + Phosphatidylglycerophosphate (dihexadec-9-enoyl, n-C16:1) | cytoplasm | 2.7.8.5 | GGE_RS03740 or pgsA | -
PGPP161: phosphatidylglycerol phosphate phosphatase (n-C16:1) | Water + Phosphatidylglycerophosphate (dihexadec-9-enoyl, n-C16:1) -> Phosphatidylglycerol (dihexadec-9-enoyl, n-C16:1) + hydrogenphosphate | cytoplasm | 3.1.3.27 | WP_005640619.1 or GGE_RS03250 or GGE_RS00355 | -
PSSA161: Phosphatidylserine syntase (n-C16:1) | CDP-1,2-dihexadec-9-enoylglycerol + L-serine -> CMP + proton + phosphatidylserine (dihexadec-9-enoyl, n-C16:1) | cytoplasm | 2.7.8.8 | GGE_RS04500 | -
PSD161: Phosphatidylserine decarboxylase (n-C16:1) | proton + phosphatidylserine (dihexadec-9-enoyl, n-C16:1) -> Carbon dioxide + phosphatidylethanolamine (dihexadec-9enoyl, n-C16:1) | cytoplasm | 4.1.1.65 | GGE_RS01555 or WP_044232200.1 | -
LPLIPAL1A161: Lysophospholipase L1 (2-acylglycerophosphotidate, n-C16:1) | 1-hexadec-9-enoyl-sn-glycerol 3-phosphate + Water -> Glycerol 3-phosphate + proton + Hexadecenoate (n-C16:1) | cytoplasm | 3.1.1.5 | GGE_RS01175 | -
G3PAT180: glycerol-3-phosphate acyltransferase (C18:0) | Glycerol 3-phosphate + Octadecanoyl-ACP (n-C18:0ACP) -> 1-octadecanoyl-sn-glycerol 3-phosphate + acyl carrier protein | cytoplasm | 2.3.1.15 | GGE_RS03890 or WP_005643119.1 or (GGE_RS10255 and GGE_RS01540) | -
AGPAT180: 1-octadecanoyl-sn-glycerol 3-phosphate O-acyltransferase (n-C18:0) | 1-octadecanoyl-sn-glycerol 3-phosphate + Octadecanoyl-ACP (n-C18:0ACP) -> acyl carrier protein + 1,2-dioctadecanoyl-sn-glycerol 3-phosphate | cytoplasm | 2.3.1.51 | WP_005641013.1 or GGE_RS04375 | -
LPLIPAL1A180: Lysophospholipase L1 (2-acylglycerophosphotidate, n-C18:0) | 1-octadecanoyl-sn-glycerol 3-phosphate + Water -> Glycerol 3-phosphate + proton + octadecanoate (n-C18:0) | cytoplasm | 3.1.1.5 | GGE_RS01175 | -
G3PAT181: glycerol-3-phosphate acyltransferase (C18:1) | Glycerol 3-phosphate + cis-octadec-11-enoyl-[acyl-carrier protein] (n-C18:1) -> 1-octadec-11-enoyl-sn-glycerol 3-phosphate + acyl carrier protein | cytoplasm | 2.3.1.15 | GGE_RS03890 or WP_005643119.1 or (GGE_RS10255 and GGE_RS01540) | -
AGPAT181: 1-octadec-7-enoyl-sn-glycerol 3-phosphate O-acyltransferase (n-C18:1) | 1-octadec-11-enoyl-sn-glycerol 3-phosphate + cis-octadec-11-enoyl-[acyl-carrier protein] (n-C18:1) -> acyl carrier protein + 1,2-dioctadec-11-enoyl-sn-glycerol 3-phosphate | cytoplasm | 2.3.1.51 | GGE_RS04375 or WP_005641013.1 | -
DASYN181: CDP-diacylglycerol synthetase (n-C18:1) | CTP + proton + 1,2-dioctadec-11-enoyl-sn-glycerol 3-phosphate -> CDP-1,2-dioctadec-11-enoylglycerol + Diphosphate | cytoplasm | 2.7.7.41 | WP_005640160.1 or GGE_RS02105 | -
PGSA181: Phosphatidylglycerol synthase (n-C18:1) | CDP-1,2-dioctadec-11-enoylglycerol + Glycerol 3-phosphate -> CMP + proton + Phosphatidylglycerophosphate (dioctadec-11-enoyl, n-C18:1) | cytoplasm | 2.7.8.5 | pgsA or GGE_RS03740 | -
PGPP181: phosphatidylglycerol phosphate phosphatase (n-C18:1) | Water + Phosphatidylglycerophosphate (dioctadec-11-enoyl, n-C18:1) -> Phosphatidylglycerol (dioctadec-11-enoyl, n-C18:1) + hydrogenphosphate | cytoplasm | 3.1.3.27 | GGE_RS03250 or WP_005640619.1 or GGE_RS00355 | -
PSSA181: Phosphatidylserine syntase (n-C18:1) | CDP-1,2-dioctadec-11-enoylglycerol + L-serine -> CMP + proton + phosphatidylserine (dioctadec-11-enoyl, n-C18:1) | cytoplasm | 2.7.8.8 | GGE_RS04500 | -
PSD181: Phosphatidylserine decarboxylase (n-C18:1) | proton + phosphatidylserine (dioctadec-11-enoyl, n-C18:1) -> Carbon dioxide + phosphatidylethanolamine (dioctadec-11-enoyl, n-C18:1) | cytoplasm | 4.1.1.65 | GGE_RS01555 or WP_044232200.1 | -
LPLIPAL1A181: Lysophospholipase L1 (2-acylglycerophosphotidate, n-C18:1) | 1-octadec-11-enoyl-sn-glycerol 3-phosphate + Water -> Glycerol 3-phosphate + proton + octadecenoate (n-C18:1) | cytoplasm | 3.1.1.5 | GGE_RS01175 | -
G3PATAI15: anteisopentadecanoyl-glycerol-3-phosphate O-acyltransferase | fa4coa,Anteiso-C15:0 CoA Anteisopentadecanoyl-CoA + Glycerol 3-phosphate + proton -> 1-anteisopentadecanoyl-sn-glycerol 3-phosphate (12-methyl-tetradecanoyl, anteiso-C15) + Coenzyme A | cytoplasm | 2.3.1.15 | GGE_RS03890 or WP_005643119.1 or (GGE_RS01540 and GGE_RS10255) | -
ACOAAGPATAI15: anteisopentadecanoyl-1-acylglycerol-3-phosphate O-acyltransferase | 1-anteisopentadecanoyl-sn-glycerol 3-phosphate (12-methyl-tetradecanoyl, anteiso-C15) + fa4coa,Anteiso-C15:0 CoA Anteisopentadecanoyl-CoA -> Coenzyme A + proton + 1,2-dianteisopentadecanoyl-sn-glycerol 3-phosphate (12-methyl-tetradecanoyl, anteiso-C15) | cytoplasm | 2.3.1.51 | GGE_RS04375 or WP_005641013.1 | -
DASYNAI15: anteisopentadecanoyl-phosphatidate cytidylyltransferase | CTP + proton + 1,2-dianteisopentadecanoyl-sn-glycerol 3-phosphate (12-methyl-tetradecanoyl, anteiso-C15) -> CDP-1,2-dianteisopentadecanoylglycerol (12-methyl-tetradecanoyl, anteiso-C15) + Diphosphate | cytoplasm | 2.7.7.41 | WP_005640160.1 or GGE_RS02105 | -
PGSAAI15: anteisopentadecanoyl-CDPdiacylglycerolsn-glycerol-3-phosphate 3-phosphatidyltransferase | CDP-1,2-dianteisopentadecanoylglycerol (12-methyl-tetradecanoyl, anteiso-C15) + Glycerol 3-phosphate -> CMP + proton + Phosphatidylglycerophosphate (12-methyl-tetradecanoyl, anteiso-C15) | cytoplasm | 2.7.8.5 | pgsA or GGE_RS03740 | -
PGPPAI15: anteisopentadecanoyl-Phosphatidylglycerophosphate phosphohydrolase | Water + Phosphatidylglycerophosphate (12-methyl-tetradecanoyl, anteiso-C15) -> Phosphatidylglycerol (12-methyl-tetradecanoyl, anteiso-C15) + hydrogenphosphate | cytoplasm | 3.1.3.27 | WP_005640619.1 or GGE_RS03250 or GGE_RS00355 | -
PSSAAI15: anteisopentadecanoyl-CDPdiacylglycerol-serine O-phosphatidyltransferase | CDP-1,2-dianteisopentadecanoylglycerol (12-methyl-tetradecanoyl, anteiso-C15) + L-serine -> CMP + proton + Phosphatidylserine (12-methyl-tetradecanoyl, anteiso-C15) | cytoplasm | 2.7.8.8 | GGE_RS04500 | -
PSDAI15: anteisopentadecanoyl-phosphatidylserine decarboxylase | proton + Phosphatidylserine (12-methyl-tetradecanoyl, anteiso-C15) -> Carbon dioxide + Phosphatidylethanolamine (12-methyl-tetradecanoyl, anteiso-C15) | cytoplasm | 4.1.1.65 | GGE_RS01555 or WP_044232200.1 | -
G3PATAI17: anteisoheptadecanoyl-glycerol-3-phosphate O-acyltransferase | fa12coa,Anteiso-C17:0 CoA Anteisoheptadecanoyl-CoA + Glycerol 3-phosphate -> 1-anteisoheptadecanoyl-sn-glycerol 3-phosphate (14-methyl-hexadecanoyl, anteiso-C17) + Coenzyme A | cytoplasm | 2.3.1.15 | GGE_RS03890 or WP_005643119.1 or (GGE_RS10255 and GGE_RS01540) | -
ACOAAGPATAI17: anteisoheptadecanoyl-1-acylglycerol-3-phosphate O-acyltransferase | 1-anteisoheptadecanoyl-sn-glycerol 3-phosphate (14-methyl-hexadecanoyl, anteiso-C17) + fa12coa,Anteiso-C17:0 CoA Anteisoheptadecanoyl-CoA -> Coenzyme A + 1,2-dianteisoheptadecanoyl-sn-glycerol 3-phosphate (14-methyl-hexadecanoyl, anteiso-C17) | cytoplasm | 2.3.1.51 | GGE_RS04375 or WP_005641013.1 | -
DASYNAI17: anteisoheptadecanoyl-phosphatidate cytidylyltransferase | CTP + proton + 1,2-dianteisoheptadecanoyl-sn-glycerol 3-phosphate (14-methyl-hexadecanoyl, anteiso-C17) -> CDP-1,2-dianteisoheptadecanoylglycerol (14-methyl-hexadecanoyl, anteiso-C17) + Diphosphate | cytoplasm | 2.7.7.41 | GGE_RS02105 or WP_005640160.1 | -
PGSAAI17: anteisoheptadecanoyl-CDPdiacylglycerolsn-glycerol-3-phosphate 3-phosphatidyltransferase | CDP-1,2-dianteisoheptadecanoylglycerol (14-methyl-hexadecanoyl, anteiso-C17) + Glycerol 3-phosphate -> CMP + proton + Phosphatidylglycerophosphate (14-methyl-hexadecanoyl, anteiso-C17) | cytoplasm | 2.7.8.5 | GGE_RS03740 or pgsA | -
PGPPAI17: anteisoheptadecanoyl-Phosphatidylglycerophosphate phosphohydrolase | Water + Phosphatidylglycerophosphate (14-methyl-hexadecanoyl, anteiso-C17) -> Phosphatidylglycerol (14-methyl-hexadecanoyl, anteiso-C17) + hydrogenphosphate | cytoplasm | 3.1.3.27 | GGE_RS03250 or WP_005640619.1 or GGE_RS00355 | -
PSSAAI17: anteisoheptadecanoyl-CDPdiacylglycerol-serine O-phosphatidyltransferase | CDP-1,2-dianteisoheptadecanoylglycerol (14-methyl-hexadecanoyl, anteiso-C17) + L-serine -> CMP + proton + Phosphatidylserine (14-methyl-hexadecanoyl, anteiso-C17) | cytoplasm | 2.7.8.8 | GGE_RS04500 | -
PSDAI17: anteisoheptadecanoyl-phosphatidylserine decarboxylase | proton + Phosphatidylserine (14-methyl-hexadecanoyl, anteiso-C17) -> Carbon dioxide + Phosphatidylethanolamine (14-methyl-hexadecanoyl, anteiso-C17) | cytoplasm | 4.1.1.65 | GGE_RS01555 or WP_044232200.1 | -
G3PATI14: isotetradecanoyl-glycerol-3-phosphate O-acyltransferase | Glycerol 3-phosphate + proton + fa1coa,Iso-C14:0 CoA Isotetradecanoyl-CoA -> 1-isotetradecanoyl-sn-glycerol 3-phosphate (12-methyl-tridecanoyl, iso-C14) + Coenzyme A | cytoplasm | 2.3.1.15 | WP_005643119.1 or GGE_RS03890 or (GGE_RS01540 and GGE_RS10255) | -
ACOAAGPATI14: isotetradecanoyl-1-acylglycerol-3-phosphate O-acyltransferase | 1-isotetradecanoyl-sn-glycerol 3-phosphate (12-methyl-tridecanoyl, iso-C14) + fa1coa,Iso-C14:0 CoA Isotetradecanoyl-CoA -> Coenzyme A + proton + 1,2-diisotetradecanoyl-sn-glycerol 3-phosphate (12-methyl-tridecanoyl, iso-C14) | cytoplasm | 2.3.1.51 | GGE_RS04375 or WP_005641013.1 | -
DASYNI14: isotetradecanoyl-phosphatidate cytidylyltransferase | CTP + proton + 1,2-diisotetradecanoyl-sn-glycerol 3-phosphate (12-methyl-tridecanoyl, iso-C14) -> CDP-1,2-diisotetradecanoylglycerol (12-methyl-tridecanoyl, iso-C14) + Diphosphate | cytoplasm | 2.7.7.41 | WP_005640160.1 or GGE_RS02105 | -